Cardiolipin Biosynthesis CL(14:0/18:1(11Z)/20:0/22:0) (SMP0096841, PW097864)

Organism: Drosophila melanogaster
Category: Metabolite Pathway / Metabolic

Summary:
Cardiolipin (CL) is an important component of the inner mitochondrial membrane where it constitutes about 20% of the total lipid composition. It is essential for the optimal function of numerous enzymes that are involved in mitochondrial energy metabolism (Wikipedia). Cardiolipin biosynthesis occurs mainly in the mitochondria, but there also exists an alternative synthesis route for CDP-diacylglycerol that takes place in the endoplasmic reticulum. This second route may supplement this pathway. All membrane-localized enzymes are coloured dark green in the image. First, dihydroxyacetone phosphate (or glycerone phosphate) from glycolysis is used by the cytosolic enzyme glycerol-3-phosphate dehydrogenase [NAD(+)] to synthesize sn-glycerol 3-phosphate. Second, the mitochondrial outer membrane enzyme glycerol-3-phosphate acyltransferase esterifies an acyl-group to the sn-1 position of sn-glycerol 3-phosphate to form 1-acyl-sn-glycerol 3-phosphate (lysophosphatidic acid or LPA). Third, the enzyme 1-acyl-sn-glycerol-3-phosphate acyltransferase converts LPA into phosphatidic acid (PA or 1,2-diacyl-sn-glycerol 3-phosphate) by esterifying an acyl-group to the sn-2 position of the glycerol backbone. PA is then transferred to the inner mitochondrial membrane to continue cardiolipin synthesis. Fourth, magnesium-dependent phosphatidate cytidylyltransferase catalyzes the conversion of PA into CDP-diacylglycerol. Fifth, CDP-diacylglycerol--glycerol-3-phosphate 3-phosphatidyltransferase synthesizes phosphatidylglycerophosphate (PGP). Sixth, phosphatidylglycerophosphatase and protein-tyrosine phosphatase dephosphorylates PGP to form phosphatidylglycerol (PG). Last, cardiolipin synthase catalyzes the synthesis of cardiolipin by transferring a phosphatidyl group from a second CDP-diacylglycerol to PG. It requires a divalent metal cation cofactor.

Steps:
1. NADH + Dihydroxyacetone phosphate + Hydrogen Ion => NAD + Glycerol 3-phosphate; catalysed by Glycerol-3-phosphate dehydrogenase [NAD(+)], cytoplasmic (Gpdh)
2. Tetradecanoyl-CoA + Glycerol 3-phosphate => Coenzyme A + LPA(14:0/0:0); catalysed by BcDNA.GH07066 (mino)
3. LPA(14:0/0:0) + cis-Vaccenoyl-CoA => Coenzyme A + PA(14:0/18:1(11Z)); catalysed by 1-acyl-sn-glycerol-3-phosphate acyltransferase (Agpat1)
4. Transport: PA(14:0/18:1(11Z)) [Mitochondrial Outer Membrane] => PA(14:0/18:1(11Z)) [Mitochondrial Inner Membrane]
5. Cytidine triphosphate + PA(14:0/18:1(11Z)) => CDP-DG(14:0/18:1(11Z)) + Pyrophosphate; catalysed by Phosphatidate cytidylyltransferase (CdsA-RA); EC 2.7.7.41
6. CDP-DG(14:0/18:1(11Z)) + Glycerol 3-phosphate => Cytidine monophosphate + PGP(14:0/18:1(11Z)); catalysed by CDP-diacylglycerol--glycerol-3-phosphate 3-phosphatidyltransferase (PL D); EC 2.7.8.5
7. Water + PGP(14:0/18:1(11Z)) => Phosphate + PG(14:0/18:1(11Z)); catalysed by Phosphatidylglycerophosphatase and protein-tyrosine phosphatase 1 (PTPMT1)
8. CDP-DG(20:0/22:0) + PG(14:0/18:1(11Z)) => Cytidine monophosphate + CL(14:0/18:1(11Z)/20:0/22:0); catalysed by Probable cardiolipin synthase (CMP-forming) (CLS)

Linked pathways:
Glycolysis via Dihydroxyacetone phosphate

Proteins:
Phosphatidate cytidylyltransferase (CdsA-RA, B6IDT4); BcDNA.GH07066 (mino, Q9Y137); 1-acyl-sn-glycerol-3-phosphate acyltransferase (Agpat1, Q9VYJ4); Glycerol-3-phosphate dehydrogenase [NAD(+)], cytoplasmic (Gpdh, Q9VML0); CDP-diacylglycerol--glycerol-3-phosphate 3-phosphatidyltransferase (PL D, Q9VE36); Phosphatidylglycerophosphatase and protein-tyrosine phosphatase 1 (PTPMT1, Q9VCI6); Probable cardiolipin synthase (CMP-forming) (CLS, Q9VBN4)

Metabolites:
CDP-DG(14:0/18:1(11Z)); CDP-DG(20:0/22:0); CL(14:0/18:1(11Z)/20:0/22:0); Coenzyme A; Cytidine monophosphate; Cytidine triphosphate; Dihydroxyacetone phosphate; Glycerol 3-phosphate; Hydrogen Ion; LPA(14:0/0:0); NAD; NADH; PA(14:0/18:1(11Z)); PG(14:0/18:1(11Z)); PGP(14:0/18:1(11Z)); Phosphate; Pyrophosphate; Tetradecanoyl-CoA; Water; cis-Vaccenoyl-CoA

References:
PMID 21676256, PMID 22409430, PMID 21985965, PMID 10731132, PMID 12537568, PMID 12537572